Fatty acid synthesis in Escherichia coli MP021566 1 (part 1 of 2)
Subsystem of AGORA2 Escherichia coli MP021566 1, a genome-scale metabolic model of Escherichia coli MP021566 1, version 2.01. It holds 132 reactions and 12 genes.

- 10-methyl-trans-undec-2-enoyl-ACP + proton + Nicotinamide adenine dinucleotide - reduced → 10-methyl-undecanoyl-ACP + Nicotinamide adenine dinucleotide in the cytosol. 10-methyl-trans-undec-2-enoyl-ACPNAD+ oxidoreductase (A-specific) (EC 1.3.1.9), encoded by ECMP0215661_RS14275. MetaNetX MNXR27722.
- 10-methyl-undecanoyl-ACP + proton + Malonyl-[acyl-carrier protein] → 12-methyl-3-oxo-tridecanoyl-ACP + acyl carrier protein + Carbon dioxide in the cytosol. 10-methyl-undecanoyl-ACPmalonyl-[acyl-carrier-protein] C-acyltransferase (decarboxylating) (EC 2.3.1.41), encoded by ECMP0215661_RS15290 and ECMP0215661_RS15270. MetaNetX MNXR47572.
- 12-methyl-3-oxo-tridecanoyl-ACP + proton + Nicotinamide adenine dinucleotide phosphate - reduced ⇌ 12-methyl-3-hydroxy-tridecanoyl-ACP + Nicotinamide adenine dinucleotide phosphate in the cytosol. 12-methyl-3-oxo-tridecanoyl-ACPNADP+ oxidoreductase (EC 1.1.1.100), encoded by ECMP0215661_RS20815 or ECMP0215661_RS15280. MetaNetX MNXR27700.
- acyl carrier protein + Carbon dioxide + Water + Myristoyl-ACP (n-C14:0ACP) + 2 Nicotinamide adenine dinucleotide phosphate → Dodecanoyl-ACP (n-C12:0ACP) + 3 proton + Malonyl-[acyl-carrier protein] + 2 Nicotinamide adenine dinucleotide phosphate - reduced in the cytosol. Fatty-acyl-ACP synthase (n-C14:0ACP), reversed, no gene assigned. MetaNetX MNXR55397.
- Dodecanoyl-ACP (n-C12:0ACP) + proton + Malonyl-[acyl-carrier protein] → 3-Oxotetradecanoyl-[acyl-carrier protein] + acyl carrier protein + Carbon dioxide in the cytosol. 3-oxoacyl-[acyl-carrier-protein] synthase (n-C14:0) (EC 2.3.1.41), encoded by (ECMP0215661_RS15270 and ECMP0215661_RS15290) or ECMP0215661_RS08785. MetaNetX MNXR81382.
- 3-Oxotetradecanoyl-[acyl-carrier protein] + proton + Nicotinamide adenine dinucleotide phosphate - reduced ⇌ (R)-3-Hydroxytetradecanoyl-[acyl-carrier protein] + Nicotinamide adenine dinucleotide phosphate in the cytosol. 3-oxoacyl-[acyl-carrier-protein] reductase (n-C14:0) (EC 1.1.1.100), encoded by ECMP0215661_RS15280 or ECMP0215661_RS20815. MetaNetX MNXR68185.
- (R)-3-Hydroxytetradecanoyl-[acyl-carrier protein] → Water + trans-Tetradec-2-enoyl-[acyl-carrier protein] in the cytosol. 3-hydroxyacyl-[acyl-carrier-protein] dehydratase (n-C14:0) (EC 4.2.1.59), no gene assigned. MetaNetX MNXR68170.
- proton + Nicotinamide adenine dinucleotide - reduced + trans-Tetradec-2-enoyl-[acyl-carrier protein] → Myristoyl-ACP (n-C14:0ACP) + Nicotinamide adenine dinucleotide in the cytosol. enoyl-[acyl-carrier-protein] reductase (NADH) (n-C14:0) (EC 1.3.1.9), encoded by ECMP0215661_RS14275. MetaNetX MNXR68773.
- proton + Malonyl-[acyl-carrier protein] + Myristoyl-ACP (n-C14:0ACP) → 3-Oxohexadecanoyl-[acyl-carrier protein] + acyl carrier protein + Carbon dioxide in the cytosol. 3-oxoacyl-[acyl-carrier-protein] synthase (n-C16:0) (EC 2.3.1.41), encoded by (ECMP0215661_RS15270 and ECMP0215661_RS15290) or ECMP0215661_RS08785. MetaNetX MNXR81383.
- 3-Oxohexadecanoyl-[acyl-carrier protein] + proton + Nicotinamide adenine dinucleotide phosphate - reduced ⇌ R-3-hydroxypalmitoyl-[acyl-carrier protein] + Nicotinamide adenine dinucleotide phosphate in the cytosol. 3-oxoacyl-[acyl-carrier-protein] reductase (n-C16:0) (EC 1.1.1.100), encoded by ECMP0215661_RS15280 or ECMP0215661_RS20815. MetaNetX MNXR68186.
- R-3-hydroxypalmitoyl-[acyl-carrier protein] → Water + trans-Hexadec-2-enoyl-[acyl-carrier protein] in the cytosol. 3-hydroxyacyl-[acyl-carrier-protein] dehydratase (n-C16:0) (EC 4.2.1.59), no gene assigned. MetaNetX MNXR68172.
- proton + Nicotinamide adenine dinucleotide - reduced + trans-Hexadec-2-enoyl-[acyl-carrier protein] → Nicotinamide adenine dinucleotide + Palmitoyl-ACP (n-C16:0ACP) in the cytosol. enoyl-[acyl-carrier-protein] reductase (NADH) (n-C16:0) (EC 1.3.1.9), encoded by ECMP0215661_RS14275. MetaNetX MNXR74372.
- proton + Malonyl-[acyl-carrier protein] + Palmitoyl-ACP (n-C16:0ACP) → 3-Oxooctadecanoyl-[acyl-carrier protein] + acyl carrier protein + Carbon dioxide in the cytosol. 3-oxoacyl-[acyl-carrier-protein] synthase (n-C18:0) (EC 2.3.1.41), encoded by ECMP0215661_RS15270 and ECMP0215661_RS15290. MetaNetX MNXR79893.
- 3-Oxooctadecanoyl-[acyl-carrier protein] + proton + Nicotinamide adenine dinucleotide phosphate - reduced ⇌ (R)-3-Hydroxyoctadecanoyl-[acyl-carrier protein] + Nicotinamide adenine dinucleotide phosphate in the cytosol. 3-oxoacyl-[acyl-carrier-protein] reductase (n-C18:0) (EC 1.1.1.100), encoded by ECMP0215661_RS15280 or ECMP0215661_RS20815. MetaNetX MNXR27735.
- (R)-3-Hydroxyoctadecanoyl-[acyl-carrier protein] → Water + trans-octadec-2-enoyl-[acyl-carrier protein] in the cytosol. 3-hydroxyacyl-[acyl-carrier-protein] dehydratase (n-C18:0) (EC 4.2.1.59), no gene assigned. MetaNetX MNXR27736.
- proton + Nicotinamide adenine dinucleotide - reduced + trans-octadec-2-enoyl-[acyl-carrier protein] → Nicotinamide adenine dinucleotide + Octadecanoyl-ACP (n-C18:0ACP) in the cytosol. enoyl-[acyl-carrier-protein] reductase (NADH) (n-C18:0) (EC 1.3.1.9), encoded by ECMP0215661_RS14275. MetaNetX MNXR27738.
- proton + Malonyl-[acyl-carrier protein] + Octanoyl-ACP (n-C8:0ACP) → 3-Oxodecanoyl-[acyl-carrier protein] + acyl carrier protein + Carbon dioxide in the cytosol. 3-oxoacyl-[acyl-carrier-protein] synthase (n-C10:0) (EC 2.3.1.41), encoded by (ECMP0215661_RS15270 and ECMP0215661_RS15290) or ECMP0215661_RS08785. MetaNetX MNXR81380.
- 3-Oxodecanoyl-[acyl-carrier protein] + proton + Nicotinamide adenine dinucleotide phosphate - reduced ⇌ (R)-3-Hydroxydecanoyl-[acyl-carrier protein] + Nicotinamide adenine dinucleotide phosphate in the cytosol. 3-oxoacyl-[acyl-carrier-protein] reductase (n-C10:0) (EC 1.1.1.100), encoded by ECMP0215661_RS15280 or ECMP0215661_RS20815. MetaNetX MNXR68183.
- (R)-3-Hydroxydecanoyl-[acyl-carrier protein] → Water + trans-Dec-2-enoyl-[acyl-carrier protein] in the cytosol. 3-hydroxyacyl-[acyl-carrier-protein] dehydratase (n-C10:0) (EC 4.2.1.59), no gene assigned. MetaNetX MNXR68167.
- proton + Nicotinamide adenine dinucleotide - reduced + trans-Dec-2-enoyl-[acyl-carrier protein] → Decanoyl-ACP (n-C10:0ACP) + Nicotinamide adenine dinucleotide in the cytosol. enoyl-[acyl-carrier-protein] reductase (NADH) (n-C10:0) (EC 1.3.1.9), encoded by ECMP0215661_RS14275. MetaNetX MNXR68768.
- Decanoyl-ACP (n-C10:0ACP) + proton + Malonyl-[acyl-carrier protein] → 3-Oxododecanoyl-[acyl-carrier protein] + acyl carrier protein + Carbon dioxide in the cytosol. 3-oxoacyl-[acyl-carrier-protein] synthase (n-C12:0) (EC 2.3.1.41), encoded by (ECMP0215661_RS15270 and ECMP0215661_RS15290) or ECMP0215661_RS08785. MetaNetX MNXR81381.
- 3-Oxododecanoyl-[acyl-carrier protein] + proton + Nicotinamide adenine dinucleotide phosphate - reduced ⇌ (R)-3-Hydroxydodecanoyl-[acyl-carrier protein] + Nicotinamide adenine dinucleotide phosphate in the cytosol. 3-oxoacyl-[acyl-carrier-protein] reductase (n-C12:0) (EC 1.1.1.100), encoded by ECMP0215661_RS15280 or ECMP0215661_RS20815. MetaNetX MNXR68184.
- (R)-3-Hydroxydodecanoyl-[acyl-carrier protein] → Water + trans-Dodec-2-enoyl-[acyl-carrier protein] in the cytosol. 3-hydroxyacyl-[acyl-carrier-protein] dehydratase (n-C12:0) (EC 4.2.1.59), no gene assigned. MetaNetX MNXR68168.
- proton + Nicotinamide adenine dinucleotide - reduced + trans-Dodec-2-enoyl-[acyl-carrier protein] → Dodecanoyl-ACP (n-C12:0ACP) + Nicotinamide adenine dinucleotide in the cytosol. enoyl-[acyl-carrier-protein] reductase (NADH) (n-C12:0) (EC 1.3.1.9), encoded by ECMP0215661_RS14275. MetaNetX MNXR68770.
- 10-methyl-dodecanoyl-ACP + proton + Malonyl-[acyl-carrier protein] → 12-methyl-3-oxo-tetra-decanoyl-ACP + acyl carrier protein + Carbon dioxide in the cytosol. 10-methyl-dodecanoyl-ACPmalonyl-[acyl-carrier-protein] C-acyltransferase (decarboxylating) (EC 2.3.1.41), encoded by ECMP0215661_RS15290 and ECMP0215661_RS15270. MetaNetX MNXR47558.
- 12-methyl-3-oxo-tetra-decanoyl-ACP + proton + Nicotinamide adenine dinucleotide phosphate - reduced ⇌ 12-methyl-3-hydroxy-tetra-decanoyl-ACP + Nicotinamide adenine dinucleotide phosphate in the cytosol. 12-methyl-3-oxo-tetra-decanoyl-ACPNADP+ oxidoreductase (EC 1.1.1.100), encoded by ECMP0215661_RS20815 or ECMP0215661_RS15280. MetaNetX MNXR27650.
- 12-methyl-3-hydroxy-tetra-decanoyl-ACP → 12-methyl-trans-tetra-dec-2-enoyl-ACP + Water in the cytosol. 12-methyl-3-hydroxy-tetra-decanoyl-ACP hydro-lyase (EC 4.2.1.59), no gene assigned. MetaNetX MNXR27651.
- 12-methyl-trans-tetra-dec-2-enoyl-ACP + proton + Nicotinamide adenine dinucleotide - reduced → 12-methyl-tetra-decanoyl-ACP + Nicotinamide adenine dinucleotide in the cytosol. 12-methyl-trans-tetra-dec-2-enoyl-ACPNAD+ oxidoreductase (A-specific) (EC 1.3.1.9), encoded by ECMP0215661_RS14275. MetaNetX MNXR27711.
- 12-methyl-tetra-decanoyl-ACP + proton + Malonyl-[acyl-carrier protein] → 14-methyl-3-oxo-hexa-decanoyl-ACP + acyl carrier protein + Carbon dioxide in the cytosol. 12-methyl-tetra-decanoyl-ACPmalonyl-[acyl-carrier-protein] C-acyltransferase (decarboxylating) (EC 2.3.1.41), encoded by ECMP0215661_RS15270 and ECMP0215661_RS15290. MetaNetX MNXR47559.
- 14-methyl-3-oxo-hexa-decanoyl-ACP + proton + Nicotinamide adenine dinucleotide phosphate - reduced ⇌ 14-methyl-3-hydroxy-hexa-decanoyl-ACP + Nicotinamide adenine dinucleotide phosphate in the cytosol. 14-methyl-3-oxo-hexa-decanoyl-ACPNADP+ oxidoreductase (EC 1.1.1.100), encoded by ECMP0215661_RS15280 or ECMP0215661_RS20815. MetaNetX MNXR27654.
- 14-methyl-3-hydroxy-hexa-decanoyl-ACP → 14-methyl-trans-hexa-dec-2-enoyl-ACP + Water in the cytosol. 14-methyl-3-hydroxy-hexa-decanoyl-ACP hydro-lyase (EC 4.2.1.59), no gene assigned. MetaNetX MNXR27655.
- 14-methyl-trans-hexa-dec-2-enoyl-ACP + proton + Nicotinamide adenine dinucleotide - reduced → 14-methyl-hexa-decanoyl-ACP + Nicotinamide adenine dinucleotide in the cytosol. 14-methyl-trans-hexa-dec-2-enoyl-ACPNAD+ oxidoreductase (A-specific) (EC 1.3.1.9), encoded by ECMP0215661_RS14275. MetaNetX MNXR27712.
- 11-methyl-dodecanoyl-ACP + proton + Malonyl-[acyl-carrier protein] → 13-methyl-3-oxo-tetra-decanoyl-ACP + acyl carrier protein + Carbon dioxide in the cytosol. 11-methyl-dodecanoyl-ACPmalonyl-[acyl-carrier-protein] C-acyltransferase (decarboxylating) (EC 2.3.1.41), encoded by ECMP0215661_RS15270 and ECMP0215661_RS15290. MetaNetX MNXR47565.
- 13-methyl-3-oxo-tetra-decanoyl-ACP + proton + Nicotinamide adenine dinucleotide phosphate - reduced ⇌ 13-methyl-3-hydroxy-tetra-decanoyl-ACP + Nicotinamide adenine dinucleotide phosphate in the cytosol. 13-methyl-3-oxo-tetra-decanoyl-ACPNADP+ oxidoreductase (EC 1.1.1.100), encoded by ECMP0215661_RS20815 or ECMP0215661_RS15280. MetaNetX MNXR27675.
- 13-methyl-3-hydroxy-tetra-decanoyl-ACP → 13-methyl-trans-tetra-dec-2-enoyl-ACP + Water in the cytosol. 13-methyl-3-hydroxy-tetra-decanoyl-ACP hydro-lyase (EC 4.2.1.59), no gene assigned. MetaNetX MNXR27676.
- 13-methyl-trans-tetra-dec-2-enoyl-ACP + proton + Nicotinamide adenine dinucleotide - reduced → 13-methyl-tetra-decanoyl-ACP + Nicotinamide adenine dinucleotide in the cytosol. 13-methyl-trans-tetra-dec-2-enoyl-ACPNAD+ oxidoreductase (A-specific) (EC 1.3.1.9), encoded by ECMP0215661_RS14275. MetaNetX MNXR27717.
- 13-methyl-tetra-decanoyl-ACP + proton + Malonyl-[acyl-carrier protein] → 15-methyl-3-oxo-hexa-decanoyl-ACP + acyl carrier protein + Carbon dioxide in the cytosol. 13-methyl-tetra-decanoyl-ACPmalonyl-[acyl-carrier-protein] C-acyltransferase (decarboxylating) (EC 2.3.1.41), encoded by ECMP0215661_RS15290 and ECMP0215661_RS15270. MetaNetX MNXR47566.
- 15-methyl-3-oxo-hexa-decanoyl-ACP + proton + Nicotinamide adenine dinucleotide phosphate - reduced ⇌ 15-methyl-3-hydroxy-hexa-decanoyl-ACP + Nicotinamide adenine dinucleotide phosphate in the cytosol. 15-methyl-3-oxo-hexa-decanoyl-ACPNADP+ oxidoreductase (EC 1.1.1.100), encoded by ECMP0215661_RS15280 or ECMP0215661_RS20815. MetaNetX MNXR27679.
- 15-methyl-3-hydroxy-hexa-decanoyl-ACP → 15-methyl-trans-hexa-dec-2-enoyl-ACP + Water in the cytosol. 15-methyl-3-hydroxy-hexa-decanoyl-ACP hydro-lyase (EC 4.2.1.59), no gene assigned. MetaNetX MNXR27680.
- 15-methyl-trans-hexa-dec-2-enoyl-ACP + proton + Nicotinamide adenine dinucleotide - reduced → 15-methyl-hexa-decanoyl-ACP + Nicotinamide adenine dinucleotide in the cytosol. 15-methyl-trans-hexa-dec-2-enoyl-ACPNAD+ oxidoreductase (A-specific) (EC 1.3.1.9), encoded by ECMP0215661_RS14275. MetaNetX MNXR27718.
- 12-methyl-tridecanoyl-ACP + proton + Malonyl-[acyl-carrier protein] → 14-methyl-3-oxo-pentadecanoyl-ACP + acyl carrier protein + Carbon dioxide in the cytosol. 12-methyl-tridecanoyl-ACPmalonyl-[acyl-carrier-protein] C-acyltransferase (decarboxylating) (EC 2.3.1.41), encoded by ECMP0215661_RS15290 and ECMP0215661_RS15270. MetaNetX MNXR47573.
- 14-methyl-3-oxo-pentadecanoyl-ACP + proton + Nicotinamide adenine dinucleotide phosphate - reduced ⇌ 14-methyl-3-hydroxy-pentadecanoyl-ACP + Nicotinamide adenine dinucleotide phosphate in the cytosol. 14-methyl-3-oxo-pentadecanoyl-ACPNADP+ oxidoreductase (EC 1.1.1.100), encoded by ECMP0215661_RS15280 or ECMP0215661_RS20815. MetaNetX MNXR27704.
- 2-methylpropionyl-ACP,isobutyryl-ACP + proton + Malonyl-[acyl-carrier protein] → 4-methyl-3-oxo-pentanoyl-ACP + acyl carrier protein + Carbon dioxide in the cytosol. 2-methylpropionyl-ACPmalonyl-[acyl-carrier-protein] C-acyltransferase (decarboxylating) (EC 2.3.1.41), encoded by ECMP0215661_RS15290 and ECMP0215661_RS15270. MetaNetX MNXR47568.
- 4-methyl-3-oxo-pentanoyl-ACP + proton + Nicotinamide adenine dinucleotide phosphate - reduced ⇌ 4-methyl-3-hydroxy-pentanoyl-ACP + Nicotinamide adenine dinucleotide phosphate in the cytosol. 4-methyl-3-oxo-pentanoyl-ACPNADP+ oxidoreductase (EC 1.1.1.100), encoded by ECMP0215661_RS20815 or ECMP0215661_RS15280. MetaNetX MNXR27684.
- 3-methylbutanoyl-ACP,isovaleryl-ACP + proton + Malonyl-[acyl-carrier protein] → 5-methyl-3-oxo-hexanoyl-ACP + acyl carrier protein + Carbon dioxide in the cytosol. 3-methylbutanoyl-ACPmalonyl-[acyl-carrier-protein] C-acyltransferase (decarboxylating) (EC 2.3.1.41), encoded by ECMP0215661_RS15270 and ECMP0215661_RS15290. MetaNetX MNXR47561.
- 5-methyl-3-oxo-hexanoyl-ACP + proton + Nicotinamide adenine dinucleotide phosphate - reduced ⇌ 5-methyl-3-hydroxy-hexanoyl-ACP + Nicotinamide adenine dinucleotide phosphate in the cytosol. 5-methyl-3-oxo-hexanoyl-ACPNADP+ oxidoreductase (EC 1.1.1.100), encoded by ECMP0215661_RS20815 or ECMP0215661_RS15280. MetaNetX MNXR27659.
- 5-methyl-3-hydroxy-hexanoyl-ACP → 5-methyl-trans-hex-2-enoyl-ACP + Water in the cytosol. 5-methyl-3-hydroxy-hexanoyl-ACP hydro-lyase (EC 4.2.1.59), no gene assigned. MetaNetX MNXR27660.
- 5-methyl-trans-hex-2-enoyl-ACP + proton + Nicotinamide adenine dinucleotide - reduced → 5-methyl-hexanoyl-ACP + Nicotinamide adenine dinucleotide in the cytosol. 5-methyl-trans-hex-2-enoyl-ACPNAD+ oxidoreductase (A-specific) (EC 1.3.1.9), encoded by ECMP0215661_RS14275. MetaNetX MNXR27713.
- 5-methyl-hexanoyl-ACP + proton + Malonyl-[acyl-carrier protein] → 7-methyl-3-oxo-octanoyl-ACP + acyl carrier protein + Carbon dioxide in the cytosol. 5-methyl-hexanoyl-ACPmalonyl-[acyl-carrier-protein] C-acyltransferase (decarboxylating) (EC 2.3.1.41), encoded by ECMP0215661_RS15290 and ECMP0215661_RS15270. MetaNetX MNXR47562.
- 7-methyl-3-oxo-octanoyl-ACP + proton + Nicotinamide adenine dinucleotide phosphate - reduced ⇌ 7-methyl-3-hydroxy-octanoyl-ACP + Nicotinamide adenine dinucleotide phosphate in the cytosol. 7-methyl-3-oxo-octanoyl-ACPNADP+ oxidoreductase (EC 1.1.1.100), encoded by ECMP0215661_RS20815 or ECMP0215661_RS15280. MetaNetX MNXR27663.
- 7-methyl-3-hydroxy-octanoyl-ACP → 7-methyl-trans-oct-2-enoyl-ACP + Water in the cytosol. 7-methyl-3-hydroxy-octanoyl-ACP hydro-lyase (EC 4.2.1.59), no gene assigned. MetaNetX MNXR27664.
- 7-methyl-trans-oct-2-enoyl-ACP + proton + Nicotinamide adenine dinucleotide - reduced → 7-methyl-octanoyl-ACP + Nicotinamide adenine dinucleotide in the cytosol. 7-methyl-trans-oct-2-enoyl-ACPNAD+ oxidoreductase (A-specific) (EC 1.3.1.9), encoded by ECMP0215661_RS14275. MetaNetX MNXR27714.
- 7-methyl-octanoyl-ACP + proton + Malonyl-[acyl-carrier protein] → 9-methyl-3-oxo-decanoyl-ACP + acyl carrier protein + Carbon dioxide in the cytosol. 7-methyl-octanoyl-ACPmalonyl-[acyl-carrier-protein] C-acyltransferase (decarboxylating) (EC 2.3.1.41), encoded by ECMP0215661_RS15290 and ECMP0215661_RS15270. MetaNetX MNXR47563.
- 9-methyl-3-oxo-decanoyl-ACP + proton + Nicotinamide adenine dinucleotide phosphate - reduced ⇌ 9-methyl-3-hydroxy-decanoyl-ACP + Nicotinamide adenine dinucleotide phosphate in the cytosol. 9-methyl-3-oxo-decanoyl-ACPNADP+ oxidoreductase (EC 1.1.1.100), encoded by ECMP0215661_RS20815 or ECMP0215661_RS15280. MetaNetX MNXR27667.
- 9-methyl-3-hydroxy-decanoyl-ACP → 9-methyl-trans-dec-2-enoyl-ACP + Water in the cytosol. 9-methyl-3-hydroxy-decanoyl-ACP hydro-lyase (EC 4.2.1.59), no gene assigned. MetaNetX MNXR27668.
- 9-methyl-trans-dec-2-enoyl-ACP + proton + Nicotinamide adenine dinucleotide - reduced → 9-methyl-decanoyl-ACP + Nicotinamide adenine dinucleotide in the cytosol. 9-methyl-trans-dec-2-enoyl-ACPNAD+ oxidoreductase (A-specific) (EC 1.3.1.9), encoded by ECMP0215661_RS14275. MetaNetX MNXR27715.
- 9-methyl-decanoyl-ACP + proton + Malonyl-[acyl-carrier protein] → 11-methyl-3-oxo-dodecanoyl-ACP + acyl carrier protein + Carbon dioxide in the cytosol. 9-methyl-decanoyl-ACPmalonyl-[acyl-carrier-protein] C-acyltransferase (decarboxylating) (EC 2.3.1.41), encoded by ECMP0215661_RS15290 and ECMP0215661_RS15270. MetaNetX MNXR47564.
- 11-methyl-3-oxo-dodecanoyl-ACP + proton + Nicotinamide adenine dinucleotide phosphate - reduced ⇌ 11-methyl-3-hydroxy-dodecanoyl-ACP + Nicotinamide adenine dinucleotide phosphate in the cytosol. 11-methyl-3-oxo-dodecanoyl-ACPNADP+ oxidoreductase (EC 1.1.1.100), encoded by ECMP0215661_RS15280 or ECMP0215661_RS20815. MetaNetX MNXR27671.
- 11-methyl-3-hydroxy-dodecanoyl-ACP → 11-methyl-trans-dodec-2-enoyl-ACP + Water in the cytosol. 11-methyl-3-hydroxy-dodecanoyl-ACP hydro-lyase (EC 4.2.1.59), no gene assigned. MetaNetX MNXR27672.
- 11-methyl-trans-dodec-2-enoyl-ACP + proton + Nicotinamide adenine dinucleotide - reduced → 11-methyl-dodecanoyl-ACP + Nicotinamide adenine dinucleotide in the cytosol. 11-methyl-trans-dodec-2-enoyl-ACPNAD+ oxidoreductase (A-specific) (EC 1.3.1.9), encoded by ECMP0215661_RS14275. MetaNetX MNXR27716.
- 2-methylbutanoyl-ACP,2-methylbutyryl-ACP + proton + Malonyl-[acyl-carrier protein] → 4-methyl-3-oxo-hexanoyl-ACP + acyl carrier protein + Carbon dioxide in the cytosol. 4-methyl-3-oxo-hexanoyl-ACPmalonyl-[acyl-carrier-protein] C-acyltransferase (decarboxylating) (EC 2.3.1.41), encoded by ECMP0215661_RS15270 and ECMP0215661_RS15290. MetaNetX MNXR47554.
- 4-methyl-3-oxo-hexanoyl-ACP + proton + Nicotinamide adenine dinucleotide phosphate - reduced ⇌ 4-methyl-3-hydroxy-hexanoyl-ACP + Nicotinamide adenine dinucleotide phosphate in the cytosol. 4-methyl-3-oxo-hexanoyl-ACPNADP+ oxidoreductase (EC 1.1.1.100), encoded by ECMP0215661_RS20815 or ECMP0215661_RS15280. MetaNetX MNXR27634.
- 4-methyl-3-hydroxy-hexanoyl-ACP → 4-methyl-trans-hex-2-enoyl-ACP + Water in the cytosol. 4-methyl-3-hydroxy-hexanoyl-ACP hydro-lyase (EC 4.2.1.59), no gene assigned. MetaNetX MNXR27635.
- 4-methyl-trans-hex-2-enoyl-ACP + proton + Nicotinamide adenine dinucleotide - reduced → 4-methyl-hexanoyl-ACP + Nicotinamide adenine dinucleotide in the cytosol. 4-methyl-trans-hex-2-enoyl-ACPNAD+ oxidoreductase (A-specific) (EC 1.3.1.9), encoded by ECMP0215661_RS14275. MetaNetX MNXR27707.